Pyruvate metabolism in Lactobacillus reuteri SD2112 ATCC 55730
Subsystem of AGORA2 Lactobacillus reuteri SD2112 ATCC 55730, a genome-scale metabolic model of Lactobacillus reuteri SD2112 ATCC 55730, version 2.01. It holds 12 reactions and 19 genes.
Reactions are grouped by the subsystem they have in other AGORA2 strains.

reaction | equation | compartment | EC | gene rule | PMID
ACALD: acetaldehyde dehydrogenase (acetylating) | Acetaldehyde + CoA + NAD+ <=> Acetyl-CoA + H+ + NADH | cytoplasm | 1.2.1.10 | 491077.3.peg.989 | -
ACCOACL: Acetyl-CoA:carbon-dioxide ligase (ADP-forming) | Acetyl-CoA + Carboxybiotin-carboxyl-carrier protein => Holocarboxylase (biotin covalent bound to Lys residue of apoC) + Malonyl-CoA | cytoplasm | 6.4.1.2 | 491077.3.peg.1905 and 491077.3.peg.1906 | -
PTAr: phosphotransacetylase | Acetyl-CoA + phosphate <=> Acetyl phosphate + CoA | cytoplasm | 2.3.1.8 | 491077.3.peg.1068 | -
ACKr: acetate kinase | Acetate + ATP <=> Acetyl phosphate + ADP | cytoplasm | 2.7.2.1 | 491077.3.peg.1667 or 491077.3.peg.72 | -
ACTD: acetoin dehydrogenase | (R)-Acetoin + NAD+ => Diacetyl + H+ + NADH | cytoplasm | 1.1.1.5 | 491077.3.peg.621 | -
ALCD19: alcohol dehydrogenase (glycerol) | D-Glyceraldehyde + H+ + NADH <=> Glycerol + NAD+ | cytoplasm | 1.1.1.1 | 491077.3.peg.669 or 491077.3.peg.989 | -
D_LACD: D-Lactate dehydrogenase irreversible | 2 Ferricytochrome c + D-lactate => 2 Ferrocytochrome C + 2 H+ + Pyruvate | cytoplasm | 1.1.2.4, 1.1.2.5 | 491077.3.peg.120 or 491077.3.peg.181 or 491077.3.peg.301 or 491077.3.peg.706 | -
LDH_D: D-Lactate Dehydrogenase | D-lactate + NAD+ <=> H+ + NADH + Pyruvate | cytoplasm | 1.1.1.28 | 491077.3.peg.120 or 491077.3.peg.181 or 491077.3.peg.301 or 491077.3.peg.706 | -
LDH_D2: D-lactate dehydrogenase | D-lactate + Ubiquinone-8 => Pyruvate + Ubiquinol-8 | cytoplasm | 1.1.2.4 | 491077.3.peg.120 or 491077.3.peg.181 or 491077.3.peg.301 or 491077.3.peg.706 | -
L_LACD: L-Lactate dehydrogenase, irreversible | 2 Ferricytochrome c + L-lactate => 2 Ferrocytochrome C + 2 H+ + Pyruvate | cytoplasm | - | (491077.3.peg.1189 and 491077.3.peg.1820) or 491077.3.peg.1373 or 491077.3.peg.1541 or 491077.3.peg.439 or 491077.3.peg.488 or 491077.3.peg.733 | -
L_LACD2: L-Lactate dehydrogenase (ubiquinone) | L-lactate + Ubiquinone-8 => Pyruvate + Ubiquinol-8 | cytoplasm | 1.1.2.3 | (491077.3.peg.1189 and 491077.3.peg.1820) or 491077.3.peg.1373 or 491077.3.peg.1541 or 491077.3.peg.439 or 491077.3.peg.488 or 491077.3.peg.733 | -
L_LACD3: L-Lactate dehydrogenase (menaquinone) | L-lactate + Menaquinone 8 => Menaquinol 8 + Pyruvate | cytoplasm | 1.1.2.3 | (491077.3.peg.1189 and 491077.3.peg.1820) or 491077.3.peg.1373 or 491077.3.peg.1541 or 491077.3.peg.439 or 491077.3.peg.488 or 491077.3.peg.733 | -